AGORA2 Enterococcus faecium E0333: Terpenoid backbone biosynthesis
Organism: Enterococcus faecium E0333
12 reactions and 4 genes.

1. 1-deoxy-D-xylulose 5-phosphate synthase (DXPS), EC 4.1.3.37
   Glyceraldehyde 3-phosphate + H+ + Pyruvate → CO2 + 1-deoxy-D-xylulose 5-phosphate  (cytosol)
   Genes: 1138884.3.458.peg

2. 1-deoxy-D-xylulose reductoisomerase (DXPRIi), EC 1.1.1.267
   1-deoxy-D-xylulose 5-phosphate + H+ + NADPH → 2-C-methyl-D-erythritol 4-phosphate + NADP+  (cytosol)

3. 2-C-methyl-D-erythritol 4-phosphate cytidylyltransferase (MEPCT), EC 2.7.7.60
   2-C-methyl-D-erythritol 4-phosphate + CTP + H+ → 4-(cytidine 5-diphospho)-2-C-methyl-D-erythritol + Diphosphate  (cytosol)

4. 4-(cytidine 5-diphospho)-2-C-methyl-D-erythritol kinase (CDPMEK), EC 2.7.1.148
   4-(cytidine 5-diphospho)-2-C-methyl-D-erythritol + ATP → 2-phospho-4-(cytidine 5-diphospho)-2-C-methyl-D-erythritol + ADP + H+  (cytosol)
   Genes: OGG_RS18090

5. 2-C-methyl-D-erythritol 2,4-cyclodiphosphate synthase (MECDPS), EC 4.6.1.12
   2-phospho-4-(cytidine 5-diphospho)-2-C-methyl-D-erythritol → 2-C-methyl-D-erythritol 2,4-cyclodiphosphate + CMP  (cytosol)

6. 2C-methyl-D-erythritol 2,4 cyclodiphosphate dehydratase (MECDPDH2), EC 1.17.7.1
   2-C-methyl-D-erythritol 2,4-cyclodiphosphate + NADH → 1-hydroxy-2-methyl-2-(E)-butenyl 4-diphosphate + H2O + NAD+  (cytosol)

7. 1-hydroxy-2-methyl-2-(E)-butenyl 4-diphosphate reductase (dmpp) (DMPPS), EC 1.17.1.2
   1-hydroxy-2-methyl-2-(E)-butenyl 4-diphosphate + H+ + NADH → Dimethylallyl diphosphate + H2O + NAD+  (cytosol)

8. geranylgeranyltranstransferase (GGTT), EC 2.5.1.81
   2-trans,6-trans,10-trans-geranylgeranyl diphosphate(3-) + Isopentenyl diphosphate → all-trans-Pentaprenyl diphosphate + Diphosphate  (cytosol)
   Genes: OGG_RS17670 or OGG_RS17665

9. trans-pentaprenyltranstransferase (PPTT), EC 2.5.1.90
   Isopentenyl diphosphate + all-trans-Pentaprenyl diphosphate → all-trans-Hexaprenyl diphosphate + Diphosphate  (cytosol)
   Genes: OGG_RS17670 or OGG_RS17665

10. trans-hexaprenyltranstransferase (HEXTT), EC 2.5.1.30
   all-trans-Hexaprenyl diphosphate + Isopentenyl diphosphate → all-trans-Heptaprenyl diphosphate + Diphosphate  (cytosol)
   Genes: OGG_RS17665 and OGG_RS17670

11. all-trans-Heptaprenyltransferase (HETT), EC 2.5.1.90
   all-trans-Heptaprenyl diphosphate + Isopentenyl diphosphate → all-trans-Octaprenyl diphosphate + Diphosphate  (cytosol)

12. prenyl transferase (PREN), EC 2.5.1.30
   Farnesyl diphosphate + 4 Isopentenyl diphosphate → all-trans-Heptaprenyl diphosphate + 4 Diphosphate  (cytosol)